Apolipoprotein A-I (gene APOA1, UniProt P02647, HMDBP01620, locus 11q23-q24); also called Apo-AI, ApoA-I, Apolipoprotein A-I(1-242), Apolipoprotein A1 (part 13 of 36)

Organism: Homo sapiens

Associated metabolites
TG(24:0/18:3(6Z,9Z,12Z)/24:0) (PMID 22576368); TG(24:0/18:3(6Z,9Z,12Z)/14:1(9Z)) (PMID 22576368); TG(24:0/18:3(6Z,9Z,12Z)/16:1(9Z)) (PMID 22576368); TG(24:0/18:3(6Z,9Z,12Z)/18:1(11Z)) (PMID 22576368); TG(24:0/18:3(6Z,9Z,12Z)/18:1(9Z)) (PMID 22576368); TG(24:0/18:3(6Z,9Z,12Z)/20:1(11Z)) (PMID 22576368); TG(24:0/18:3(6Z,9Z,12Z)/20:3(5Z,8Z,11Z)) (PMID 22576368); TG(24:0/18:3(6Z,9Z,12Z)/22:1(13Z)) (PMID 22576368); TG(24:0/18:3(6Z,9Z,12Z)/24:1(15Z)) (PMID 22576368); TG(24:0/18:3(6Z,9Z,12Z)/18:2(9Z,12Z)) (PMID 22576368); TG(24:0/18:3(6Z,9Z,12Z)/18:3(6Z,9Z,12Z)) (PMID 22576368); TG(24:0/18:3(6Z,9Z,12Z)/20:2n6) (PMID 22576368); TG(24:0/18:3(6Z,9Z,12Z)/20:3n6) (PMID 22576368); TG(24:0/18:3(6Z,9Z,12Z)/20:4(5Z,8Z,11Z,14Z)) (PMID 22576368); TG(24:0/18:3(6Z,9Z,12Z)/22:2(13Z,16Z)) (PMID 22576368); TG(24:0/18:3(6Z,9Z,12Z)/22:4(7Z,10Z,13Z,16Z)) (PMID 22576368); TG(24:0/18:3(6Z,9Z,12Z)/22:5(4Z,7Z,10Z,13Z,16Z)) (PMID 22576368); TG(24:0/18:3(6Z,9Z,12Z)/18:3(9Z,12Z,15Z)) (PMID 22576368); TG(24:0/18:3(6Z,9Z,12Z)/18:4(6Z,9Z,12Z,15Z)) (PMID 22576368); TG(24:0/18:3(6Z,9Z,12Z)/20:4(8Z,11Z,14Z,17Z)) (PMID 22576368); TG(24:0/18:3(6Z,9Z,12Z)/20:5(5Z,8Z,11Z,14Z,17Z)) (PMID 22576368); TG(24:0/18:3(6Z,9Z,12Z)/22:5(7Z,10Z,13Z,16Z,19Z)) (PMID 22576368); TG(24:0/18:3(6Z,9Z,12Z)/22:6(4Z,7Z,10Z,13Z,16Z,19Z)) (PMID 22576368); TG(24:0/18:3(6Z,9Z,12Z)/O-18:0) (PMID 22576368); TG(24:0/20:2n6/24:0) (PMID 22576368); TG(24:0/20:2n6/14:1(9Z)) (PMID 22576368); TG(24:0/20:2n6/16:1(9Z)) (PMID 22576368); TG(24:0/20:2n6/18:1(11Z)) (PMID 22576368); TG(24:0/20:2n6/18:1(9Z)) (PMID 22576368); TG(24:0/20:2n6/20:1(11Z)) (PMID 22576368); TG(24:0/20:2n6/20:3(5Z,8Z,11Z)) (PMID 22576368); TG(24:0/20:2n6/22:1(13Z)) (PMID 22576368); TG(24:0/20:2n6/24:1(15Z)) (PMID 22576368); TG(24:0/20:2n6/18:2(9Z,12Z)) (PMID 22576368); TG(24:0/20:2n6/18:3(6Z,9Z,12Z)) (PMID 22576368); TG(24:0/20:2n6/20:2n6) (PMID 22576368); TG(24:0/20:2n6/20:3n6) (PMID 22576368); TG(24:0/20:2n6/20:4(5Z,8Z,11Z,14Z)) (PMID 22576368); TG(24:0/20:2n6/22:2(13Z,16Z)) (PMID 22576368); TG(24:0/20:2n6/22:4(7Z,10Z,13Z,16Z)) (PMID 22576368); TG(24:0/20:2n6/22:5(4Z,7Z,10Z,13Z,16Z)) (PMID 22576368); TG(24:0/20:2n6/18:3(9Z,12Z,15Z)) (PMID 22576368); TG(24:0/20:2n6/18:4(6Z,9Z,12Z,15Z)) (PMID 22576368); TG(24:0/20:2n6/20:4(8Z,11Z,14Z,17Z)) (PMID 22576368); TG(24:0/20:2n6/20:5(5Z,8Z,11Z,14Z,17Z)) (PMID 22576368); TG(24:0/20:2n6/22:5(7Z,10Z,13Z,16Z,19Z)) (PMID 22576368); TG(24:0/20:2n6/22:6(4Z,7Z,10Z,13Z,16Z,19Z)) (PMID 22576368); TG(24:0/20:2n6/O-18:0) (PMID 22576368); TG(24:0/20:3n6/24:0) (PMID 22576368); TG(24:0/20:3n6/14:1(9Z)) (PMID 22576368); TG(24:0/20:3n6/16:1(9Z)) (PMID 22576368); TG(24:0/20:3n6/18:1(11Z)) (PMID 22576368); TG(24:0/20:3n6/18:1(9Z)) (PMID 22576368); TG(24:0/20:3n6/20:1(11Z)) (PMID 22576368); TG(24:0/20:3n6/20:3(5Z,8Z,11Z)) (PMID 22576368); TG(24:0/20:3n6/22:1(13Z)) (PMID 22576368); TG(24:0/20:3n6/24:1(15Z)) (PMID 22576368); TG(24:0/20:3n6/18:2(9Z,12Z)) (PMID 22576368); TG(24:0/20:3n6/18:3(6Z,9Z,12Z)) (PMID 22576368); TG(24:0/20:3n6/20:2n6) (PMID 22576368); TG(24:0/20:3n6/20:3n6) (PMID 22576368); TG(24:0/20:3n6/20:4(5Z,8Z,11Z,14Z)) (PMID 22576368); TG(24:0/20:3n6/22:2(13Z,16Z)) (PMID 22576368); TG(24:0/20:3n6/22:4(7Z,10Z,13Z,16Z)) (PMID 22576368); TG(24:0/20:3n6/22:5(4Z,7Z,10Z,13Z,16Z)) (PMID 22576368); TG(24:0/20:3n6/18:3(9Z,12Z,15Z)) (PMID 22576368); TG(24:0/20:3n6/18:4(6Z,9Z,12Z,15Z)) (PMID 22576368); TG(24:0/20:3n6/20:4(8Z,11Z,14Z,17Z)) (PMID 22576368); TG(24:0/20:3n6/20:5(5Z,8Z,11Z,14Z,17Z)) (PMID 22576368); TG(24:0/20:3n6/22:5(7Z,10Z,13Z,16Z,19Z)) (PMID 22576368); TG(24:0/20:3n6/22:6(4Z,7Z,10Z,13Z,16Z,19Z)) (PMID 22576368); TG(24:0/20:3n6/O-18:0) (PMID 22576368); TG(24:0/20:4(5Z,8Z,11Z,14Z)/24:0) (PMID 22576368); TG(24:0/20:4(5Z,8Z,11Z,14Z)/14:1(9Z)) (PMID 22576368); TG(24:0/20:4(5Z,8Z,11Z,14Z)/16:1(9Z)) (PMID 22576368); TG(24:0/20:4(5Z,8Z,11Z,14Z)/18:1(11Z)) (PMID 22576368); TG(24:0/20:4(5Z,8Z,11Z,14Z)/18:1(9Z)) (PMID 22576368); TG(24:0/20:4(5Z,8Z,11Z,14Z)/20:1(11Z)) (PMID 22576368); TG(24:0/20:4(5Z,8Z,11Z,14Z)/20:3(5Z,8Z,11Z)) (PMID 22576368); TG(24:0/20:4(5Z,8Z,11Z,14Z)/22:1(13Z)) (PMID 22576368); TG(24:0/20:4(5Z,8Z,11Z,14Z)/24:1(15Z)) (PMID 22576368); TG(24:0/20:4(5Z,8Z,11Z,14Z)/18:2(9Z,12Z)) (PMID 22576368); TG(24:0/20:4(5Z,8Z,11Z,14Z)/18:3(6Z,9Z,12Z)) (PMID 22576368); TG(24:0/20:4(5Z,8Z,11Z,14Z)/20:2n6) (PMID 22576368); TG(24:0/20:4(5Z,8Z,11Z,14Z)/20:3n6) (PMID 22576368); TG(24:0/20:4(5Z,8Z,11Z,14Z)/20:4(5Z,8Z,11Z,14Z)) (PMID 22576368); TG(24:0/20:4(5Z,8Z,11Z,14Z)/22:2(13Z,16Z)) (PMID 22576368); TG(24:0/20:4(5Z,8Z,11Z,14Z)/22:4(7Z,10Z,13Z,16Z)) (PMID 22576368); TG(24:0/20:4(5Z,8Z,11Z,14Z)/22:5(4Z,7Z,10Z,13Z,16Z)) (PMID 22576368); TG(24:0/20:4(5Z,8Z,11Z,14Z)/18:3(9Z,12Z,15Z)) (PMID 22576368); TG(24:0/20:4(5Z,8Z,11Z,14Z)/18:4(6Z,9Z,12Z,15Z)) (PMID 22576368); TG(24:0/20:4(5Z,8Z,11Z,14Z)/20:4(8Z,11Z,14Z,17Z)) (PMID 22576368); TG(24:0/20:4(5Z,8Z,11Z,14Z)/20:5(5Z,8Z,11Z,14Z,17Z)) (PMID 22576368); TG(24:0/20:4(5Z,8Z,11Z,14Z)/22:5(7Z,10Z,13Z,16Z,19Z)) (PMID 22576368); TG(24:0/20:4(5Z,8Z,11Z,14Z)/22:6(4Z,7Z,10Z,13Z,16Z,19Z)) (PMID 22576368); TG(24:0/20:4(5Z,8Z,11Z,14Z)/O-18:0) (PMID 22576368); TG(24:0/22:2(13Z,16Z)/24:0) (PMID 22576368); TG(24:0/22:2(13Z,16Z)/14:1(9Z)) (PMID 22576368); TG(24:0/22:2(13Z,16Z)/16:1(9Z)) (PMID 22576368); TG(24:0/22:2(13Z,16Z)/18:1(11Z)) (PMID 22576368); TG(24:0/22:2(13Z,16Z)/18:1(9Z)) (PMID 22576368); TG(24:0/22:2(13Z,16Z)/20:1(11Z)) (PMID 22576368); TG(24:0/22:2(13Z,16Z)/20:3(5Z,8Z,11Z)) (PMID 22576368); TG(24:0/22:2(13Z,16Z)/22:1(13Z)) (PMID 22576368); TG(24:0/22:2(13Z,16Z)/24:1(15Z)) (PMID 22576368); TG(24:0/22:2(13Z,16Z)/18:2(9Z,12Z)) (PMID 22576368); TG(24:0/22:2(13Z,16Z)/18:3(6Z,9Z,12Z)) (PMID 22576368); TG(24:0/22:2(13Z,16Z)/20:2n6) (PMID 22576368); TG(24:0/22:2(13Z,16Z)/20:3n6) (PMID 22576368); TG(24:0/22:2(13Z,16Z)/20:4(5Z,8Z,11Z,14Z)) (PMID 22576368); TG(24:0/22:2(13Z,16Z)/22:2(13Z,16Z)) (PMID 22576368); TG(24:0/22:2(13Z,16Z)/22:4(7Z,10Z,13Z,16Z)) (PMID 22576368); TG(24:0/22:2(13Z,16Z)/22:5(4Z,7Z,10Z,13Z,16Z)) (PMID 22576368); TG(24:0/22:2(13Z,16Z)/18:3(9Z,12Z,15Z)) (PMID 22576368); TG(24:0/22:2(13Z,16Z)/18:4(6Z,9Z,12Z,15Z)) (PMID 22576368); TG(24:0/22:2(13Z,16Z)/20:4(8Z,11Z,14Z,17Z)) (PMID 22576368); TG(24:0/22:2(13Z,16Z)/20:5(5Z,8Z,11Z,14Z,17Z)) (PMID 22576368); TG(24:0/22:2(13Z,16Z)/22:5(7Z,10Z,13Z,16Z,19Z)) (PMID 22576368); TG(24:0/22:2(13Z,16Z)/22:6(4Z,7Z,10Z,13Z,16Z,19Z)) (PMID 22576368); TG(24:0/22:2(13Z,16Z)/O-18:0) (PMID 22576368); TG(24:0/22:4(7Z,10Z,13Z,16Z)/24:0) (PMID 22576368); TG(24:0/22:4(7Z,10Z,13Z,16Z)/14:1(9Z)) (PMID 22576368); TG(24:0/22:4(7Z,10Z,13Z,16Z)/16:1(9Z)) (PMID 22576368); TG(24:0/22:4(7Z,10Z,13Z,16Z)/18:1(11Z)) (PMID 22576368); TG(24:0/22:4(7Z,10Z,13Z,16Z)/18:1(9Z)) (PMID 22576368); TG(24:0/22:4(7Z,10Z,13Z,16Z)/20:1(11Z)) (PMID 22576368); TG(24:0/22:4(7Z,10Z,13Z,16Z)/20:3(5Z,8Z,11Z)) (PMID 22576368); TG(24:0/22:4(7Z,10Z,13Z,16Z)/22:1(13Z)) (PMID 22576368); TG(24:0/22:4(7Z,10Z,13Z,16Z)/24:1(15Z)) (PMID 22576368); TG(24:0/22:4(7Z,10Z,13Z,16Z)/18:2(9Z,12Z)) (PMID 22576368); TG(24:0/22:4(7Z,10Z,13Z,16Z)/18:3(6Z,9Z,12Z)) (PMID 22576368); TG(24:0/22:4(7Z,10Z,13Z,16Z)/20:2n6) (PMID 22576368); TG(24:0/22:4(7Z,10Z,13Z,16Z)/20:3n6) (PMID 22576368); TG(24:0/22:4(7Z,10Z,13Z,16Z)/20:4(5Z,8Z,11Z,14Z)) (PMID 22576368); TG(24:0/22:4(7Z,10Z,13Z,16Z)/22:2(13Z,16Z)) (PMID 22576368); TG(24:0/22:4(7Z,10Z,13Z,16Z)/22:4(7Z,10Z,13Z,16Z)) (PMID 22576368); TG(24:0/22:4(7Z,10Z,13Z,16Z)/22:5(4Z,7Z,10Z,13Z,16Z)) (PMID 22576368); TG(24:0/22:4(7Z,10Z,13Z,16Z)/18:3(9Z,12Z,15Z)) (PMID 22576368); TG(24:0/22:4(7Z,10Z,13Z,16Z)/18:4(6Z,9Z,12Z,15Z)) (PMID 22576368); TG(24:0/22:4(7Z,10Z,13Z,16Z)/20:4(8Z,11Z,14Z,17Z)) (PMID 22576368); TG(24:0/22:4(7Z,10Z,13Z,16Z)/20:5(5Z,8Z,11Z,14Z,17Z)) (PMID 22576368); TG(24:0/22:4(7Z,10Z,13Z,16Z)/22:5(7Z,10Z,13Z,16Z,19Z)) (PMID 22576368); TG(24:0/22:4(7Z,10Z,13Z,16Z)/22:6(4Z,7Z,10Z,13Z,16Z,19Z)) (PMID 22576368); TG(24:0/22:4(7Z,10Z,13Z,16Z)/O-18:0) (PMID 22576368); TG(24:0/22:5(4Z,7Z,10Z,13Z,16Z)/24:0) (PMID 22576368); TG(24:0/22:5(4Z,7Z,10Z,13Z,16Z)/14:1(9Z)) (PMID 22576368); TG(24:0/22:5(4Z,7Z,10Z,13Z,16Z)/16:1(9Z)) (PMID 22576368); TG(24:0/22:5(4Z,7Z,10Z,13Z,16Z)/18:1(11Z)) (PMID 22576368); TG(24:0/22:5(4Z,7Z,10Z,13Z,16Z)/18:1(9Z)) (PMID 22576368); TG(24:0/22:5(4Z,7Z,10Z,13Z,16Z)/20:1(11Z)) (PMID 22576368); TG(24:0/22:5(4Z,7Z,10Z,13Z,16Z)/20:3(5Z,8Z,11Z)) (PMID 22576368); TG(24:0/22:5(4Z,7Z,10Z,13Z,16Z)/22:1(13Z)) (PMID 22576368); TG(24:0/22:5(4Z,7Z,10Z,13Z,16Z)/24:1(15Z)) (PMID 22576368); TG(24:0/22:5(4Z,7Z,10Z,13Z,16Z)/18:2(9Z,12Z)) (PMID 22576368); TG(24:0/22:5(4Z,7Z,10Z,13Z,16Z)/18:3(6Z,9Z,12Z)) (PMID 22576368); TG(24:0/22:5(4Z,7Z,10Z,13Z,16Z)/20:2n6) (PMID 22576368); TG(24:0/22:5(4Z,7Z,10Z,13Z,16Z)/20:3n6) (PMID 22576368); TG(24:0/22:5(4Z,7Z,10Z,13Z,16Z)/20:4(5Z,8Z,11Z,14Z)) (PMID 22576368); TG(24:0/22:5(4Z,7Z,10Z,13Z,16Z)/22:2(13Z,16Z)) (PMID 22576368); TG(24:0/22:5(4Z,7Z,10Z,13Z,16Z)/22:4(7Z,10Z,13Z,16Z)) (PMID 22576368); TG(24:0/22:5(4Z,7Z,10Z,13Z,16Z)/22:5(4Z,7Z,10Z,13Z,16Z)) (PMID 22576368); TG(24:0/22:5(4Z,7Z,10Z,13Z,16Z)/18:3(9Z,12Z,15Z)) (PMID 22576368); TG(24:0/22:5(4Z,7Z,10Z,13Z,16Z)/18:4(6Z,9Z,12Z,15Z)) (PMID 22576368); TG(24:0/22:5(4Z,7Z,10Z,13Z,16Z)/20:4(8Z,11Z,14Z,17Z)) (PMID 22576368); TG(24:0/22:5(4Z,7Z,10Z,13Z,16Z)/20:5(5Z,8Z,11Z,14Z,17Z)) (PMID 22576368); TG(24:0/22:5(4Z,7Z,10Z,13Z,16Z)/22:5(7Z,10Z,13Z,16Z,19Z)) (PMID 22576368); TG(24:0/22:5(4Z,7Z,10Z,13Z,16Z)/22:6(4Z,7Z,10Z,13Z,16Z,19Z)) (PMID 22576368); TG(24:0/22:5(4Z,7Z,10Z,13Z,16Z)/O-18:0) (PMID 22576368); TG(24:0/18:3(9Z,12Z,15Z)/24:0) (PMID 22576368); TG(24:0/18:3(9Z,12Z,15Z)/14:1(9Z)) (PMID 22576368); TG(24:0/18:3(9Z,12Z,15Z)/16:1(9Z)) (PMID 22576368); TG(24:0/18:3(9Z,12Z,15Z)/18:1(11Z)) (PMID 22576368); TG(24:0/18:3(9Z,12Z,15Z)/18:1(9Z)) (PMID 22576368); TG(24:0/18:3(9Z,12Z,15Z)/20:1(11Z)) (PMID 22576368); TG(24:0/18:3(9Z,12Z,15Z)/20:3(5Z,8Z,11Z)) (PMID 22576368); TG(24:0/18:3(9Z,12Z,15Z)/22:1(13Z)) (PMID 22576368); TG(24:0/18:3(9Z,12Z,15Z)/24:1(15Z)) (PMID 22576368); TG(24:0/18:3(9Z,12Z,15Z)/18:2(9Z,12Z)) (PMID 22576368); TG(24:0/18:3(9Z,12Z,15Z)/18:3(6Z,9Z,12Z)) (PMID 22576368); TG(24:0/18:3(9Z,12Z,15Z)/20:2n6) (PMID 22576368); TG(24:0/18:3(9Z,12Z,15Z)/20:3n6) (PMID 22576368); TG(24:0/18:3(9Z,12Z,15Z)/20:4(5Z,8Z,11Z,14Z)) (PMID 22576368); TG(24:0/18:3(9Z,12Z,15Z)/22:2(13Z,16Z)) (PMID 22576368); TG(24:0/18:3(9Z,12Z,15Z)/22:4(7Z,10Z,13Z,16Z)) (PMID 22576368); TG(24:0/18:3(9Z,12Z,15Z)/22:5(4Z,7Z,10Z,13Z,16Z)) (PMID 22576368); TG(24:0/18:3(9Z,12Z,15Z)/18:3(9Z,12Z,15Z)) (PMID 22576368); TG(24:0/18:3(9Z,12Z,15Z)/18:4(6Z,9Z,12Z,15Z)) (PMID 22576368); TG(24:0/18:3(9Z,12Z,15Z)/20:4(8Z,11Z,14Z,17Z)) (PMID 22576368); TG(24:0/18:3(9Z,12Z,15Z)/20:5(5Z,8Z,11Z,14Z,17Z)) (PMID 22576368); TG(24:0/18:3(9Z,12Z,15Z)/22:5(7Z,10Z,13Z,16Z,19Z)) (PMID 22576368); TG(24:0/18:3(9Z,12Z,15Z)/22:6(4Z,7Z,10Z,13Z,16Z,19Z)) (PMID 22576368); TG(24:0/18:3(9Z,12Z,15Z)/O-18:0) (PMID 22576368); TG(24:0/18:4(6Z,9Z,12Z,15Z)/24:0) (PMID 22576368); TG(24:0/18:4(6Z,9Z,12Z,15Z)/14:1(9Z)) (PMID 22576368); TG(24:0/18:4(6Z,9Z,12Z,15Z)/16:1(9Z)) (PMID 22576368); TG(24:0/18:4(6Z,9Z,12Z,15Z)/18:1(11Z)) (PMID 22576368); TG(24:0/18:4(6Z,9Z,12Z,15Z)/18:1(9Z)) (PMID 22576368); TG(24:0/18:4(6Z,9Z,12Z,15Z)/20:1(11Z)) (PMID 22576368); TG(24:0/18:4(6Z,9Z,12Z,15Z)/20:3(5Z,8Z,11Z)) (PMID 22576368); TG(24:0/18:4(6Z,9Z,12Z,15Z)/22:1(13Z)) (PMID 22576368); TG(24:0/18:4(6Z,9Z,12Z,15Z)/24:1(15Z)) (PMID 22576368); TG(24:0/18:4(6Z,9Z,12Z,15Z)/18:2(9Z,12Z)) (PMID 22576368); TG(24:0/18:4(6Z,9Z,12Z,15Z)/18:3(6Z,9Z,12Z)) (PMID 22576368); TG(24:0/18:4(6Z,9Z,12Z,15Z)/20:2n6) (PMID 22576368); TG(24:0/18:4(6Z,9Z,12Z,15Z)/20:3n6) (PMID 22576368); TG(24:0/18:4(6Z,9Z,12Z,15Z)/20:4(5Z,8Z,11Z,14Z)) (PMID 22576368); TG(24:0/18:4(6Z,9Z,12Z,15Z)/22:2(13Z,16Z)) (PMID 22576368); TG(24:0/18:4(6Z,9Z,12Z,15Z)/22:4(7Z,10Z,13Z,16Z)) (PMID 22576368); TG(24:0/18:4(6Z,9Z,12Z,15Z)/22:5(4Z,7Z,10Z,13Z,16Z)) (PMID 22576368); TG(24:0/18:4(6Z,9Z,12Z,15Z)/18:3(9Z,12Z,15Z)) (PMID 22576368); TG(24:0/18:4(6Z,9Z,12Z,15Z)/18:4(6Z,9Z,12Z,15Z)) (PMID 22576368); TG(24:0/18:4(6Z,9Z,12Z,15Z)/20:4(8Z,11Z,14Z,17Z)) (PMID 22576368); TG(24:0/18:4(6Z,9Z,12Z,15Z)/20:5(5Z,8Z,11Z,14Z,17Z)) (PMID 22576368); TG(24:0/18:4(6Z,9Z,12Z,15Z)/22:5(7Z,10Z,13Z,16Z,19Z)) (PMID 22576368); TG(24:0/18:4(6Z,9Z,12Z,15Z)/22:6(4Z,7Z,10Z,13Z,16Z,19Z)) (PMID 22576368); TG(24:0/18:4(6Z,9Z,12Z,15Z)/O-18:0) (PMID 22576368); TG(24:0/20:4(8Z,11Z,14Z,17Z)/24:0) (PMID 22576368); TG(24:0/20:4(8Z,11Z,14Z,17Z)/14:1(9Z)) (PMID 22576368); TG(24:0/20:4(8Z,11Z,14Z,17Z)/16:1(9Z)) (PMID 22576368); TG(24:0/20:4(8Z,11Z,14Z,17Z)/18:1(11Z)) (PMID 22576368); TG(24:0/20:4(8Z,11Z,14Z,17Z)/18:1(9Z)) (PMID 22576368); TG(24:0/20:4(8Z,11Z,14Z,17Z)/20:1(11Z)) (PMID 22576368); TG(24:0/20:4(8Z,11Z,14Z,17Z)/20:3(5Z,8Z,11Z)) (PMID 22576368); TG(24:0/20:4(8Z,11Z,14Z,17Z)/22:1(13Z)) (PMID 22576368); TG(24:0/20:4(8Z,11Z,14Z,17Z)/24:1(15Z)) (PMID 22576368); TG(24:0/20:4(8Z,11Z,14Z,17Z)/18:2(9Z,12Z)) (PMID 22576368); TG(24:0/20:4(8Z,11Z,14Z,17Z)/18:3(6Z,9Z,12Z)) (PMID 22576368); TG(24:0/20:4(8Z,11Z,14Z,17Z)/20:2n6) (PMID 22576368); TG(24:0/20:4(8Z,11Z,14Z,17Z)/20:3n6) (PMID 22576368); TG(24:0/20:4(8Z,11Z,14Z,17Z)/20:4(5Z,8Z,11Z,14Z)) (PMID 22576368); TG(24:0/20:4(8Z,11Z,14Z,17Z)/22:2(13Z,16Z)) (PMID 22576368); TG(24:0/20:4(8Z,11Z,14Z,17Z)/22:4(7Z,10Z,13Z,16Z)) (PMID 22576368); TG(24:0/20:4(8Z,11Z,14Z,17Z)/22:5(4Z,7Z,10Z,13Z,16Z)) (PMID 22576368); TG(24:0/20:4(8Z,11Z,14Z,17Z)/18:3(9Z,12Z,15Z)) (PMID 22576368); TG(24:0/20:4(8Z,11Z,14Z,17Z)/18:4(6Z,9Z,12Z,15Z)) (PMID 22576368); TG(24:0/20:4(8Z,11Z,14Z,17Z)/20:4(8Z,11Z,14Z,17Z)) (PMID 22576368); TG(24:0/20:4(8Z,11Z,14Z,17Z)/20:5(5Z,8Z,11Z,14Z,17Z)) (PMID 22576368); TG(24:0/20:4(8Z,11Z,14Z,17Z)/22:5(7Z,10Z,13Z,16Z,19Z)) (PMID 22576368); TG(24:0/20:4(8Z,11Z,14Z,17Z)/22:6(4Z,7Z,10Z,13Z,16Z,19Z)) (PMID 22576368); TG(24:0/20:4(8Z,11Z,14Z,17Z)/O-18:0) (PMID 22576368); TG(24:0/20:5(5Z,8Z,11Z,14Z,17Z)/24:0) (PMID 22576368); TG(24:0/20:5(5Z,8Z,11Z,14Z,17Z)/14:1(9Z)) (PMID 22576368); TG(24:0/20:5(5Z,8Z,11Z,14Z,17Z)/16:1(9Z)) (PMID 22576368); TG(24:0/20:5(5Z,8Z,11Z,14Z,17Z)/18:1(11Z)) (PMID 22576368); TG(24:0/20:5(5Z,8Z,11Z,14Z,17Z)/18:1(9Z)) (PMID 22576368); TG(24:0/20:5(5Z,8Z,11Z,14Z,17Z)/20:1(11Z)) (PMID 22576368); TG(24:0/20:5(5Z,8Z,11Z,14Z,17Z)/20:3(5Z,8Z,11Z)) (PMID 22576368); TG(24:0/20:5(5Z,8Z,11Z,14Z,17Z)/22:1(13Z)) (PMID 22576368); TG(24:0/20:5(5Z,8Z,11Z,14Z,17Z)/24:1(15Z)) (PMID 22576368); TG(24:0/20:5(5Z,8Z,11Z,14Z,17Z)/18:2(9Z,12Z)) (PMID 22576368); TG(24:0/20:5(5Z,8Z,11Z,14Z,17Z)/18:3(6Z,9Z,12Z)) (PMID 22576368); TG(24:0/20:5(5Z,8Z,11Z,14Z,17Z)/20:2n6) (PMID 22576368); TG(24:0/20:5(5Z,8Z,11Z,14Z,17Z)/20:3n6) (PMID 22576368); TG(24:0/20:5(5Z,8Z,11Z,14Z,17Z)/20:4(5Z,8Z,11Z,14Z)) (PMID 22576368); TG(24:0/20:5(5Z,8Z,11Z,14Z,17Z)/22:2(13Z,16Z)) (PMID 22576368); TG(24:0/20:5(5Z,8Z,11Z,14Z,17Z)/22:4(7Z,10Z,13Z,16Z)) (PMID 22576368); TG(24:0/20:5(5Z,8Z,11Z,14Z,17Z)/22:5(4Z,7Z,10Z,13Z,16Z)) (PMID 22576368); TG(24:0/20:5(5Z,8Z,11Z,14Z,17Z)/18:3(9Z,12Z,15Z)) (PMID 22576368); TG(24:0/20:5(5Z,8Z,11Z,14Z,17Z)/18:4(6Z,9Z,12Z,15Z)) (PMID 22576368); TG(24:0/20:5(5Z,8Z,11Z,14Z,17Z)/20:4(8Z,11Z,14Z,17Z)) (PMID 22576368); TG(24:0/20:5(5Z,8Z,11Z,14Z,17Z)/20:5(5Z,8Z,11Z,14Z,17Z)) (PMID 22576368); TG(24:0/20:5(5Z,8Z,11Z,14Z,17Z)/22:5(7Z,10Z,13Z,16Z,19Z)) (PMID 22576368); TG(24:0/20:5(5Z,8Z,11Z,14Z,17Z)/22:6(4Z,7Z,10Z,13Z,16Z,19Z)) (PMID 22576368); TG(24:0/20:5(5Z,8Z,11Z,14Z,17Z)/O-18:0) (PMID 22576368); TG(24:0/22:5(7Z,10Z,13Z,16Z,19Z)/24:0) (PMID 22576368); TG(24:0/22:5(7Z,10Z,13Z,16Z,19Z)/14:1(9Z)) (PMID 22576368); TG(24:0/22:5(7Z,10Z,13Z,16Z,19Z)/16:1(9Z)) (PMID 22576368); TG(24:0/22:5(7Z,10Z,13Z,16Z,19Z)/18:1(11Z)) (PMID 22576368); TG(24:0/22:5(7Z,10Z,13Z,16Z,19Z)/18:1(9Z)) (PMID 22576368); TG(24:0/22:5(7Z,10Z,13Z,16Z,19Z)/20:1(11Z)) (PMID 22576368); TG(24:0/22:5(7Z,10Z,13Z,16Z,19Z)/20:3(5Z,8Z,11Z)) (PMID 22576368); TG(24:0/22:5(7Z,10Z,13Z,16Z,19Z)/22:1(13Z)) (PMID 22576368); TG(24:0/22:5(7Z,10Z,13Z,16Z,19Z)/24:1(15Z)) (PMID 22576368); TG(24:0/22:5(7Z,10Z,13Z,16Z,19Z)/18:2(9Z,12Z)) (PMID 22576368); TG(24:0/22:5(7Z,10Z,13Z,16Z,19Z)/18:3(6Z,9Z,12Z)) (PMID 22576368); TG(24:0/22:5(7Z,10Z,13Z,16Z,19Z)/20:2n6) (PMID 22576368); TG(24:0/22:5(7Z,10Z,13Z,16Z,19Z)/20:3n6) (PMID 22576368); TG(24:0/22:5(7Z,10Z,13Z,16Z,19Z)/20:4(5Z,8Z,11Z,14Z)) (PMID 22576368); TG(24:0/22:5(7Z,10Z,13Z,16Z,19Z)/22:2(13Z,16Z)) (PMID 22576368); TG(24:0/22:5(7Z,10Z,13Z,16Z,19Z)/22:4(7Z,10Z,13Z,16Z)) (PMID 22576368); TG(24:0/22:5(7Z,10Z,13Z,16Z,19Z)/22:5(4Z,7Z,10Z,13Z,16Z)) (PMID 22576368); TG(24:0/22:5(7Z,10Z,13Z,16Z,19Z)/18:3(9Z,12Z,15Z)) (PMID 22576368); TG(24:0/22:5(7Z,10Z,13Z,16Z,19Z)/18:4(6Z,9Z,12Z,15Z)) (PMID 22576368); TG(24:0/22:5(7Z,10Z,13Z,16Z,19Z)/20:4(8Z,11Z,14Z,17Z)) (PMID 22576368); TG(24:0/22:5(7Z,10Z,13Z,16Z,19Z)/20:5(5Z,8Z,11Z,14Z,17Z)) (PMID 22576368); TG(24:0/22:5(7Z,10Z,13Z,16Z,19Z)/22:5(7Z,10Z,13Z,16Z,19Z)) (PMID 22576368); TG(24:0/22:5(7Z,10Z,13Z,16Z,19Z)/22:6(4Z,7Z,10Z,13Z,16Z,19Z)) (PMID 22576368); TG(24:0/22:5(7Z,10Z,13Z,16Z,19Z)/O-18:0) (PMID 22576368); TG(24:0/22:6(4Z,7Z,10Z,13Z,16Z,19Z)/24:0) (PMID 22576368); TG(24:0/22:6(4Z,7Z,10Z,13Z,16Z,19Z)/14:1(9Z)) (PMID 22576368); TG(24:0/22:6(4Z,7Z,10Z,13Z,16Z,19Z)/16:1(9Z)) (PMID 22576368); TG(24:0/22:6(4Z,7Z,10Z,13Z,16Z,19Z)/18:1(11Z)) (PMID 22576368); TG(24:0/22:6(4Z,7Z,10Z,13Z,16Z,19Z)/18:1(9Z)) (PMID 22576368); TG(24:0/22:6(4Z,7Z,10Z,13Z,16Z,19Z)/20:1(11Z)) (PMID 22576368); TG(24:0/22:6(4Z,7Z,10Z,13Z,16Z,19Z)/20:3(5Z,8Z,11Z)) (PMID 22576368); TG(24:0/22:6(4Z,7Z,10Z,13Z,16Z,19Z)/22:1(13Z)) (PMID 22576368); TG(24:0/22:6(4Z,7Z,10Z,13Z,16Z,19Z)/24:1(15Z)) (PMID 22576368); TG(24:0/22:6(4Z,7Z,10Z,13Z,16Z,19Z)/18:2(9Z,12Z)) (PMID 22576368); TG(24:0/22:6(4Z,7Z,10Z,13Z,16Z,19Z)/18:3(6Z,9Z,12Z)) (PMID 22576368); TG(24:0/22:6(4Z,7Z,10Z,13Z,16Z,19Z)/20:2n6) (PMID 22576368); TG(24:0/22:6(4Z,7Z,10Z,13Z,16Z,19Z)/20:3n6) (PMID 22576368); TG(24:0/22:6(4Z,7Z,10Z,13Z,16Z,19Z)/20:4(5Z,8Z,11Z,14Z)) (PMID 22576368); TG(24:0/22:6(4Z,7Z,10Z,13Z,16Z,19Z)/22:2(13Z,16Z)) (PMID 22576368); TG(24:0/22:6(4Z,7Z,10Z,13Z,16Z,19Z)/22:4(7Z,10Z,13Z,16Z)) (PMID 22576368); TG(24:0/22:6(4Z,7Z,10Z,13Z,16Z,19Z)/22:5(4Z,7Z,10Z,13Z,16Z)) (PMID 22576368); TG(24:0/22:6(4Z,7Z,10Z,13Z,16Z,19Z)/18:3(9Z,12Z,15Z)) (PMID 22576368); TG(24:0/22:6(4Z,7Z,10Z,13Z,16Z,19Z)/18:4(6Z,9Z,12Z,15Z)) (PMID 22576368); TG(24:0/22:6(4Z,7Z,10Z,13Z,16Z,19Z)/20:4(8Z,11Z,14Z,17Z)) (PMID 22576368); TG(24:0/22:6(4Z,7Z,10Z,13Z,16Z,19Z)/20:5(5Z,8Z,11Z,14Z,17Z)) (PMID 22576368); TG(24:0/22:6(4Z,7Z,10Z,13Z,16Z,19Z)/22:5(7Z,10Z,13Z,16Z,19Z)) (PMID 22576368); TG(24:0/22:6(4Z,7Z,10Z,13Z,16Z,19Z)/22:6(4Z,7Z,10Z,13Z,16Z,19Z)) (PMID 22576368); TG(24:0/22:6(4Z,7Z,10Z,13Z,16Z,19Z)/O-18:0) (PMID 22576368); TG(24:0/O-18:0/24:0) (PMID 22576368); TG(24:0/O-18:0/14:1(9Z)) (PMID 22576368); TG(24:0/O-18:0/16:1(9Z)) (PMID 22576368); TG(24:0/O-18:0/18:1(11Z)) (PMID 22576368); TG(24:0/O-18:0/18:1(9Z)) (PMID 22576368); TG(24:0/O-18:0/20:1(11Z)) (PMID 22576368); TG(24:0/O-18:0/20:3(5Z,8Z,11Z)) (PMID 22576368); TG(24:0/O-18:0/22:1(13Z)) (PMID 22576368); TG(24:0/O-18:0/24:1(15Z)) (PMID 22576368); TG(24:0/O-18:0/18:2(9Z,12Z)) (PMID 22576368); TG(24:0/O-18:0/18:3(6Z,9Z,12Z)) (PMID 22576368); TG(24:0/O-18:0/20:2n6) (PMID 22576368); TG(24:0/O-18:0/20:3n6) (PMID 22576368); TG(24:0/O-18:0/20:4(5Z,8Z,11Z,14Z)) (PMID 22576368); TG(24:0/O-18:0/22:2(13Z,16Z)) (PMID 22576368); TG(24:0/O-18:0/22:4(7Z,10Z,13Z,16Z)) (PMID 22576368); TG(24:0/O-18:0/22:5(4Z,7Z,10Z,13Z,16Z)) (PMID 22576368); TG(24:0/O-18:0/18:3(9Z,12Z,15Z)) (PMID 22576368); TG(24:0/O-18:0/18:4(6Z,9Z,12Z,15Z)) (PMID 22576368); TG(24:0/O-18:0/20:4(8Z,11Z,14Z,17Z)) (PMID 22576368); TG(24:0/O-18:0/20:5(5Z,8Z,11Z,14Z,17Z)) (PMID 22576368); TG(24:0/O-18:0/22:5(7Z,10Z,13Z,16Z,19Z)) (PMID 22576368); TG(24:0/O-18:0/22:6(4Z,7Z,10Z,13Z,16Z,19Z)) (PMID 22576368); TG(14:1(9Z)/14:0/14:1(9Z)) (PMID 22576368); TG(14:1(9Z)/14:0/16:1(9Z)) (PMID 22576368); TG(14:1(9Z)/14:0/18:1(11Z)) (PMID 22576368); TG(14:1(9Z)/14:0/18:1(9Z)) (PMID 22576368); TG(14:1(9Z)/14:0/20:1(11Z)) (PMID 22576368); TG(14:1(9Z)/14:0/20:3(5Z,8Z,11Z)) (PMID 22576368); TG(14:1(9Z)/14:0/22:1(13Z)) (PMID 22576368); TG(14:1(9Z)/14:0/24:1(15Z)) (PMID 22576368); TG(14:1(9Z)/14:0/18:2(9Z,12Z)) (PMID 22576368); TG(14:1(9Z)/14:0/18:3(6Z,9Z,12Z)) (PMID 22576368); TG(14:1(9Z)/14:0/20:2n6) (PMID 22576368); TG(14:1(9Z)/14:0/20:3n6) (PMID 22576368); TG(14:1(9Z)/14:0/20:4(5Z,8Z,11Z,14Z)) (PMID 22576368); TG(14:1(9Z)/14:0/22:2(13Z,16Z)) (PMID 22576368); TG(14:1(9Z)/14:0/22:4(7Z,10Z,13Z,16Z)) (PMID 22576368); TG(14:1(9Z)/14:0/22:5(4Z,7Z,10Z,13Z,16Z)) (PMID 22576368); TG(14:1(9Z)/14:0/18:3(9Z,12Z,15Z)) (PMID 22576368); TG(14:1(9Z)/14:0/18:4(6Z,9Z,12Z,15Z)) (PMID 22576368); TG(14:1(9Z)/14:0/20:4(8Z,11Z,14Z,17Z)) (PMID 22576368); TG(14:1(9Z)/14:0/20:5(5Z,8Z,11Z,14Z,17Z)) (PMID 22576368); TG(14:1(9Z)/14:0/22:5(7Z,10Z,13Z,16Z,19Z)) (PMID 22576368); TG(14:1(9Z)/14:0/22:6(4Z,7Z,10Z,13Z,16Z,19Z)) (PMID 22576368); TG(14:1(9Z)/14:0/O-18:0) (PMID 22576368); TG(14:1(9Z)/15:0/14:1(9Z)) (PMID 22576368); TG(14:1(9Z)/15:0/16:1(9Z)) (PMID 22576368); TG(14:1(9Z)/15:0/18:1(11Z)) (PMID 22576368); TG(14:1(9Z)/15:0/18:1(9Z)) (PMID 22576368); TG(14:1(9Z)/15:0/20:1(11Z)) (PMID 22576368); TG(14:1(9Z)/15:0/20:3(5Z,8Z,11Z)) (PMID 22576368); TG(14:1(9Z)/15:0/22:1(13Z)) (PMID 22576368); TG(14:1(9Z)/15:0/24:1(15Z)) (PMID 22576368); TG(14:1(9Z)/15:0/18:2(9Z,12Z)) (PMID 22576368); TG(14:1(9Z)/15:0/18:3(6Z,9Z,12Z)) (PMID 22576368); TG(14:1(9Z)/15:0/20:2n6) (PMID 22576368); TG(14:1(9Z)/15:0/20:3n6) (PMID 22576368); TG(14:1(9Z)/15:0/20:4(5Z,8Z,11Z,14Z)) (PMID 22576368); TG(14:1(9Z)/15:0/22:2(13Z,16Z)) (PMID 22576368); TG(14:1(9Z)/15:0/22:4(7Z,10Z,13Z,16Z)) (PMID 22576368); TG(14:1(9Z)/15:0/22:5(4Z,7Z,10Z,13Z,16Z)) (PMID 22576368); TG(14:1(9Z)/15:0/18:3(9Z,12Z,15Z)) (PMID 22576368); TG(14:1(9Z)/15:0/18:4(6Z,9Z,12Z,15Z)) (PMID 22576368); TG(14:1(9Z)/15:0/20:4(8Z,11Z,14Z,17Z)) (PMID 22576368); TG(14:1(9Z)/15:0/20:5(5Z,8Z,11Z,14Z,17Z)) (PMID 22576368); TG(14:1(9Z)/15:0/22:5(7Z,10Z,13Z,16Z,19Z)) (PMID 22576368); TG(14:1(9Z)/15:0/22:6(4Z,7Z,10Z,13Z,16Z,19Z)) (PMID 22576368); TG(14:1(9Z)/15:0/O-18:0) (PMID 22576368); TG(14:1(9Z)/16:0/14:1(9Z)) (PMID 22576368); TG(14:1(9Z)/16:0/16:1(9Z)) (PMID 22576368); TG(14:1(9Z)/16:0/18:1(11Z)) (PMID 22576368); TG(14:1(9Z)/16:0/18:1(9Z)) (PMID 22576368); TG(14:1(9Z)/16:0/20:1(11Z)) (PMID 22576368); TG(14:1(9Z)/16:0/20:3(5Z,8Z,11Z)) (PMID 22576368); TG(14:1(9Z)/16:0/22:1(13Z)) (PMID 22576368); TG(14:1(9Z)/16:0/24:1(15Z)) (PMID 22576368); TG(14:1(9Z)/16:0/18:2(9Z,12Z)) (PMID 22576368); TG(14:1(9Z)/16:0/18:3(6Z,9Z,12Z)) (PMID 22576368); TG(14:1(9Z)/16:0/20:2n6) (PMID 22576368); TG(14:1(9Z)/16:0/20:3n6) (PMID 22576368); TG(14:1(9Z)/16:0/20:4(5Z,8Z,11Z,14Z)) (PMID 22576368); TG(14:1(9Z)/16:0/22:2(13Z,16Z)) (PMID 22576368); TG(14:1(9Z)/16:0/22:4(7Z,10Z,13Z,16Z)) (PMID 22576368); TG(14:1(9Z)/16:0/22:5(4Z,7Z,10Z,13Z,16Z)) (PMID 22576368); TG(14:1(9Z)/16:0/18:3(9Z,12Z,15Z)) (PMID 22576368); TG(14:1(9Z)/16:0/18:4(6Z,9Z,12Z,15Z)) (PMID 22576368); TG(14:1(9Z)/16:0/20:4(8Z,11Z,14Z,17Z)) (PMID 22576368)